One subsystem of Automatically generated from KEGG database (eljungqvist/eciGEL), a genome-scale metabolic model of an organism or community that the file does not name: 3 reactions and 2 genes.

1. L-Citrulline:L-aspartate ligase (AMP-forming), EC 6.3.4.5
   ATP + L-Aspartate + L-Citrulline → Diphosphate + AMP + H+ + N-(L-Arginino)succinate  (cytosol)
   Genes: IB49_05670
   Note: Included by getKEGGModelForOrganism (using HMMs)

2. 2-(Nomega-L-arginino)succinate arginine-lyase (fumarate-forming), EC 4.3.2.1
   N-(L-Arginino)succinate → L-Arginine + Fumarate  (cytosol)
   Genes: IB49_05665
   Note: Included by getKEGGModelForOrganism (using HMMs)

3. 2-(Nomega-L-arginino)succinate arginine-lyase (fumarate-forming) (reversible), EC 4.3.2.1
   L-Arginine + Fumarate → N-(L-Arginino)succinate  (cytosol)
   Genes: IB49_05665
   Note: Included by getKEGGModelForOrganism (using HMMs)

Genes: IB49_05665, IB49_05670

Subsystem: Arginine biosynthesis, Alanine, aspartate and glutamate metabolism